AGORA2 Streptococcus agalactiae GB00653: Plant polysaccharide degradation
Organism: Streptococcus agalactiae GB00653
5 reactions and 4 genes.

reaction | equation | compartment | EC | gene rule | PMID
ABGAFT: UDP-apiose:apigenin 7-O-beta-D-glucoside 2-O-beta-D-apiofuranosyltransferase | Apigenin 7-O-beta-D-glucoside + UDP-apiose <-> Apigenin 7-O-[beta-D-apiosyl-(1->2)-beta-D-glucoside] + H+ + UDP | cytosol | - | SAG0336_RS121785 | -
DGNTH: Digalacturonate hydrolase | Digalacturonate + H2O <-> 2 D-Galacturonate | cytosol | - | SAG0336_RS113085 | -
GALS3: a-galactosidase (melibiose) | H2O + Melibiose -> D-Galactose + D-glucose | cytosol | 3.2.1.22 | SAG0336_RS116040 or WP_001122132.1 | -
STYSGH: a-galactosidase (stachyose) | H2O + Stachyose <-> D-Galactose + Raffinose | cytosol | 3.2.1.22 | SAG0336_RS116040 or WP_001122132.1 | -
RAFGH: Raffinose galactohydrolase | H2O + Raffinose -> D-Galactose + Sucrose | cytosol | 3.2.1.22 | WP_001122132.1 or SAG0336_RS116040 | -